Nicotinate and nicotinamide metabolism in Parageobacillus toebii
Subsystem of Parageobacillus_toebii_MAG_03_testmultiplegenomes (TheMEMOLab/SalmonMicrobialGenomeAtlas_SMGA), a genome-scale metabolic model of Parageobacillus toebii. It holds 13 reactions and 12 genes.
The model file names no subsystems; reactions are grouped by the subsystem or pathway that their identifiers have in BiGG, VMH, KEGG or MetaCyc, so a group may be only a fragment of its pathway.

1. ATP NAD plus 2 phosphotransferase (R_rxn00077), EC 2.7.1.23
   ATP + NAD+ <=> H+ + ADP + NADP+  (cytosol)
   Genes: Parageobacillus_toebii_MAG_03__testmultiplegenomes.RAST.CDS.1121

2. ATP nicotinamide nucleotide adenylyltransferase (R_rxn00105), EC 2.7.7.1, 2.7.7.18
   ATP + NMN => Diphosphate + NAD+  (cytosol)
   Genes: Parageobacillus_toebii_MAG_03__testmultiplegenomes.RAST.CDS.3161

3. L aspartate oxygen oxidoreductase (R_rxn00338), EC 1.4.3.16
   O2 + L-Aspartate => H+ + Hydrogen peroxide + Iminoaspartate  (cytosol)
   Genes: Parageobacillus_toebii_MAG_03__testmultiplegenomes.RAST.CDS.2745

4. glycerone phosphate iminosuccinate alkyltransferase cyclizing (R_rxn02988), EC 2.5.1.72
   Iminoaspartate + Dihydroxyacetone phosphate => 2 H2O + Phosphate + Quinolinate  (cytosol)
   Genes: Parageobacillus_toebii_MAG_03__testmultiplegenomes.RAST.CDS.2743

5. Nicotinate nucleotide pyrophosphate phosphoribosyltransferase carboxylating (R_rxn02402), EC 2.4.2.19
   H+ + 5-Phospho-alpha-D-ribose 1-diphosphate + Quinolinate => Diphosphate + CO2 + Nicotinate D-ribonucleotide  (cytosol)
   Genes: Parageobacillus_toebii_MAG_03__testmultiplegenomes.RAST.CDS.2744

6. Nicotinate D ribonucleotide diphosphate phosphoribosyltransferase (R_rxn01265), EC 2.4.2.11
   Diphosphate + Nicotinate D-ribonucleotide <=> 5-Phospho-alpha-D-ribose 1-diphosphate + Nicotinate  (cytosol)
   Genes: Parageobacillus_toebii_MAG_03__testmultiplegenomes.RAST.CDS.1089 or Parageobacillus_toebii_MAG_03__testmultiplegenomes.RAST.CDS.2310

7. Nicotinate D ribonucleoside orthophosphate ribosyltransferase (R_rxn01647), EC 2.4.2.1
   Phosphate + Nicotinate D-ribonucleoside <=> H+ + Alpha-D-Ribose 1-phosphate + Nicotinate  (cytosol)
   Genes: Parageobacillus_toebii_MAG_03__testmultiplegenomes.RAST.CDS.1036 or Parageobacillus_toebii_MAG_03__testmultiplegenomes.RAST.CDS.2977

8. nicotinic acid mononucleotide pyrophosphorylase (R_rxn08981), EC 2.4.2.11, 6.3.4.21
   ATP + H2O + 5-Phospho-alpha-D-ribose 1-diphosphate + Nicotinate => H+ + ADP + Phosphate + Diphosphate + Nicotinate D-ribonucleotide  (cytosol)
   Genes: Parageobacillus_toebii_MAG_03__testmultiplegenomes.RAST.CDS.2310 or Parageobacillus_toebii_MAG_03__testmultiplegenomes.RAST.CDS.1089

9. Nicotinamide D ribonucleotide amidohydrolase (R_rxn01669), EC 3.5.1.42
   H2O + NMN <=> Ammonium + Nicotinate D-ribonucleotide  (cytosol)
   Genes: Parageobacillus_toebii_MAG_03__testmultiplegenomes.RAST.CDS.204

10. ATP nicotinamide nucleotide adenylyltransferase (R_rxn02155), EC 2.7.7.1, 2.7.7.18
   ATP + Nicotinate D-ribonucleotide <=> Diphosphate + Deamino-NAD+  (cytosol)
   Genes: Parageobacillus_toebii_MAG_03__testmultiplegenomes.RAST.CDS.3161

11. deamido NAD plus ammonia ligase AMP forming (R_rxn00138), EC 6.3.1.5, 6.3.5.1
   ATP + Ammonium + Deamino-NAD+ => 2 H+ + Diphosphate + AMP + NAD+  (cytosol)
   Genes: Parageobacillus_toebii_MAG_03__testmultiplegenomes.RAST.CDS.2740

12. N Ribosylnicotinamide orthophosphate ribosyltransferase (R_rxn01646), EC 2.4.2.1
   Phosphate + N Ribosylnicotinamide <=> H+ + Alpha-D-Ribose 1-phosphate + Nicotinamide  (cytosol)
   Genes: (Parageobacillus_toebii_MAG_03__testmultiplegenomes.RAST.CDS.1036 or Parageobacillus_toebii_MAG_03__testmultiplegenomes.RAST.CDS.2977) or Parageobacillus_toebii_MAG_03__testmultiplegenomes.RAST.CDS.1036

13. Nicotinamide amidohydrolase (R_rxn00938), EC 3.5.1.19, 3.5.1.4
   H2O + Nicotinamide => Ammonium + Nicotinate  (cytosol)
   Genes: Parageobacillus_toebii_MAG_03__testmultiplegenomes.RAST.CDS.1088

Genes: Parageobacillus_toebii_MAG_03__testmultiplegenomes.RAST.CDS.1121, Parageobacillus_toebii_MAG_03__testmultiplegenomes.RAST.CDS.3161, Parageobacillus_toebii_MAG_03__testmultiplegenomes.RAST.CDS.2740, Parageobacillus_toebii_MAG_03__testmultiplegenomes.RAST.CDS.2745, Parageobacillus_toebii_MAG_03__testmultiplegenomes.RAST.CDS.1088, Parageobacillus_toebii_MAG_03__testmultiplegenomes.RAST.CDS.1089, Parageobacillus_toebii_MAG_03__testmultiplegenomes.RAST.CDS.2310, Parageobacillus_toebii_MAG_03__testmultiplegenomes.RAST.CDS.1036, Parageobacillus_toebii_MAG_03__testmultiplegenomes.RAST.CDS.2977, Parageobacillus_toebii_MAG_03__testmultiplegenomes.RAST.CDS.204, Parageobacillus_toebii_MAG_03__testmultiplegenomes.RAST.CDS.2744, Parageobacillus_toebii_MAG_03__testmultiplegenomes.RAST.CDS.2743